Clostridium difficile R20291 (csbl/Jenior_CdifficileGENRE_2021): Cyanoamino acid metabolism
Organism: Clostridioides difficile R20291
3 reactions and 6 genes.
The model file names no subsystems; reactions are grouped by the subsystem or pathway that their identifiers have in BiGG, VMH, KEGG or MetaCyc, so a group may be only a fragment of its pathway.

reaction | equation | compartment | EC | gene rule | PMID
(5-Glutamyl)-peptide:amino-acid 5-glutamyltransferase | L-Glutamate + L-3-Cyanoalanine <=> H2O + gamma-Glutamyl-beta-cyanoalanine | cytosol | 2.3.2.2 | 645463.3.peg.1464 | -
formamide hydro-lyase (cyanide-forming) | Formamide <=> H2O + HCN | cytosol | 2.7.1.59, 4.2.1.66, 5.1.3.8 | 645463.3.peg.2931 or 645463.3.peg.2932 or 645463.3.peg.3003 or 645463.3.peg.3004 | -
(Z)-phenylacetaldehyde-oxime hydro-lyase | (Z)-Phenylacetaldehyde oxime <=> H2O + Benzyl cyanide | cytosol | 4.99.1.7 | 645463.3.peg.3502 | -